One subsystem of biomass (sysbiolux/ISB705MetabolicNetworkModeling), a genome-scale metabolic model of Homo sapiens: 11 reactions and 11 genes.

reaction | equation | compartment | EC | gene rule | PMID
"Retinol Dehydrogenase (11-Cis, NADH)" | NAD + 11-cis-Retinol <=> Hydrogen Ion + NADH + 11-cis-Retinaldehyde | cytosol | 1.1.1.315 | RDH5 | -
Retinol Dehydrogenase (All-Trans) | NAD + Vitamin A <=> Hydrogen Ion + NADH + Retinal | cytosol | 1.1.1.1, 1.1.1.105 | RDH5 or RDH16 | -
Retinal Dehydrogenase | NAD + H2O + Retinal => 2 Hydrogen Ion + NADH + All-trans-retinoic acid | cytosol | 1.2.1.36 | - | -
13-Cis-Retinoic Acid Isomerase | All-trans-retinoic acid <=> 13-cis-Retinoic acid | cytosol | - | GSTM1 or GSTM1 | -
Retinal Dehydrogenase (NADPH) | H2O + NADP + Retinal => 2 Hydrogen Ion + NADPH + All-trans-retinoic acid | cytosol | - | - | -
"Retinol Dehydrogenase (11-Cis, NADPH)" | NADP + 11-cis-Retinol => Hydrogen Ion + NADPH + 11-cis-Retinaldehyde | cytosol | 1.1.1.- | RDH13 or RDH12 or RDH11 or RDH14 or SDR16C5 | -
Beta-Carotene Dioxygenase | Oxygen + B-Carotene => 2 Retinal | cytosol | 1.13.11.63, 1.14.99.36 | BCO1 | -
"Retinyl Ester Hydrolase, Extracellular" | H2O + Fatty Acid Retinol => Hydrogen Ion + R Total 2 Position + Vitamin A | extracellular space | - | - | -
Lecithin Retinol Acyltransferase | Phosphatidylcholine + Vitamin A => 1-Acyl-Sn-Glycero-3-Phosphocholine + Fatty Acid Retinol | cytosol | - | LRAT | -
Retinyl Ester Hydrolase | H2O + Fatty Acid Retinol => Hydrogen Ion + R Total 2 Position + Vitamin A | cytosol | - | PNPLA4 | -
Retinol Acyltransferase | R Total 2 Coenzyme A + Vitamin A => CoA + Fatty Acid Retinol | cytosol | - | - | -

Genes: LRAT, GSTM1, RDH5, RDH16, RDH13, RDH12, RDH11, RDH14, SDR16C5, PNPLA4, BCO1

Subsystem: Vitamin A metabolism